purine nucleobases degradation II (anaerobic) in an organism or community that the file does not name
Subsystem of SGB_006 (petemeng/metagenomics-best-practices), a genome-scale metabolic model of an organism or community that the file does not name. It holds 11 reactions and 10 genes.

1. acetyl-CoA:phosphate acetyltransferase, EC 2.3.1.8
   Phosphate + Acetyl-CoA <-> CoA + Acetylphosphate  (cytosol)
   Genes: SGB_006__k141_15691_2

2. ATP:acetate phosphotransferase, EC 2.7.2.1
   ATP + Acetate <-> ADP + Acetylphosphate  (cytosol)
   Genes: SGB_006__k141_15691_3 or SGB_006__k141_47639_2

3. 5,10-methylenetetrahydrofolate:NADP+ oxidoreductase, EC 1.5.1.5
   NADP + 5-10-Methylenetetrahydrofolate <-> NADPH + 5-10-Methenyltetrahydrofolate  (cytosol)
   Genes: SGB_006__k141_954_12

4. 5,10-Methenyltetrahydrofolate 5-hydrolase(decyclizing), EC 3.5.4.9
   H2O + 5-10-Methenyltetrahydrofolate <-> H+ + 10-Formyltetrahydrofolate  (cytosol)
   Genes: SGB_006__k141_954_12

5. 10-Formyltetrahydrofolate amidohydrolase, EC 3.5.1.10
   H2O + 10-Formyltetrahydrofolate -> H+ + Formate + Tetrahydrofolate  (cytosol)
   Genes: SGB_006__k141_38720_9

6. Formate:NAD+ oxidoreductase, EC 1.17.1.9
   NAD + Formate -> CO2 + NADH  (cytosol)
   Genes: SGB_006__k141_10889_4 or SGB_006__k141_12104_3 or SGB_006__k141_32671_4

7. 5,10-Methylenetetrahydrofolate:glycine hydroxymethyltransferase, EC 2.1.2.1
   H2O + Glycine + 5-10-Methylenetetrahydrofolate <-> L-Serine + Tetrahydrofolate  (cytosol)
   Genes: SGB_006__k141_50114_1

8. L-serine ammonia-lyase, EC 4.3.1.19
   L-Serine -> Pyruvate + NH3  (cytosol)
   Genes: SGB_006__k141_36173_3

9. 5,10-methylenetetrahydromethanopterin:glycine hydroxymethyltransferase, EC 2.1.2.1
   L-Serine + H4MPT -> H2O + Glycine + 5,10-Methylenetetrahydromethanopterin  (cytosol)
   Genes: SGB_006__k141_50114_1

10. ATP:propanoate phosphotransferase, EC 2.7.2.15, 2.7.2.1
   ATP + Propionate <-> ADP + Propionyl phosphate  (cytosol)
   Genes: SGB_006__k141_15691_3 or SGB_006__k141_47639_2

11. 2-iminopropanoate deaminase, EC 3.5.99.10
   H2O + 2-iminiopropanoate -> Pyruvate + NH3  (cytosol)